A KEGG organism pathway
Organism: Acinetobacter junii (Prokaryotes > Bacteria > other Gammaproteobacteria > Acinetobacter)
Projected from a reference pathway through KEGG orthologs, so not all of it need apply to this organism.
Only part of this genome's gene assignments is listed here.

[Reaction sequence 1]
(1) D-Fructose 6-phosphate => D-Glucosamine 6-phosphate. L-Glutamine + D-Fructose 6-phosphate <=> L-Glutamate + D-Glucosamine 6-phosphate (R00768, EC 2.6.1.16). Catalysed by glutamine---fructose-6-phosphate transaminase (isomerizing): BVL33_01755.
(2) D-Glucosamine 6-phosphate => alpha-D-Glucosamine 1-phosphate. alpha-D-Glucosamine 1-phosphate <=> D-Glucosamine 6-phosphate (R02060, EC 5.4.2.10). Catalysed by phosphoglucosamine mutase: BVL33_02225.
(3) alpha-D-Glucosamine 1-phosphate => N-Acetyl-alpha-D-glucosamine 1-phosphate. Acetyl-CoA + alpha-D-Glucosamine 1-phosphate <=> CoA + N-Acetyl-alpha-D-glucosamine 1-phosphate (R05332, EC 2.3.1.157). Catalysed by bifunctional UDP-N-acetylglucosamine pyrophosphorylase / glucosamine-1-phosphate N-acetyltransferase: BVL33_01760.
(4) N-Acetyl-alpha-D-glucosamine 1-phosphate => UDP-N-acetyl-alpha-D-glucosamine. UTP + N-Acetyl-alpha-D-glucosamine 1-phosphate <=> Diphosphate + UDP-N-acetyl-alpha-D-glucosamine (R00416, EC 2.7.7.23). Catalysed by bifunctional UDP-N-acetylglucosamine pyrophosphorylase / glucosamine-1-phosphate N-acetyltransferase: BVL33_01760.
(5) UDP-N-acetyl-alpha-D-glucosamine => UDP-N-acetyl-3-(1-carboxyvinyl)-D-glucosamine. Phosphoenolpyruvate + UDP-N-acetyl-alpha-D-glucosamine <=> UDP-N-acetyl-3-(1-carboxyvinyl)-D-glucosamine + Orthophosphate (R00660, EC 2.5.1.7). Catalysed by UDP-N-acetylglucosamine 1-carboxyvinyltransferase: BVL33_04925.
(6) UDP-N-acetyl-3-(1-carboxyvinyl)-D-glucosamine => UDP-N-acetylmuramate. UDP-N-acetylmuramate + NAD+ <=> UDP-N-acetyl-3-(1-carboxyvinyl)-D-glucosamine + NADH + H+ (R03191, EC 1.3.1.98). Catalysed by UDP-N-acetylmuramate dehydrogenase: BVL33_09020. Alternatively: UDP-N-acetylmuramate + NADP+ <=> UDP-N-acetyl-3-(1-carboxyvinyl)-D-glucosamine + NADPH + H+ (R03192, EC 1.3.1.98). Catalysed by UDP-N-acetylmuramate dehydrogenase: BVL33_09020.

[Reaction sequence 2]
(1) 1,6-Anhydro-N-acetyl-beta-muramate => N-Acetylmuramic acid 6-phosphate. ATP + 1,6-Anhydro-N-acetyl-beta-muramate + H2O <=> ADP + N-Acetylmuramic acid 6-phosphate (R12755, EC 2.7.1.170). Catalysed by anhydro-N-acetylmuramic acid kinase: BVL33_01485.
(2) N-Acetylmuramic acid 6-phosphate => N-Acetylmuramate. N-Acetylmuramic acid 6-phosphate + H2O <=> N-Acetylmuramate + Orthophosphate (R11785, EC 3.1.3.105). Catalysed by N-acetyl-D-muramate 6-phosphate phosphatase: BVL33_01090.
(3) N-Acetylmuramate => N-Acetylmuramic acid alpha-1-phosphate. N-Acetylmuramate + ATP <=> N-Acetylmuramic acid alpha-1-phosphate + ADP (R11024, EC 2.7.1.221). Catalysed by N-acetylmuramate 1-kinase: BVL33_10575.
(4) N-Acetylmuramic acid alpha-1-phosphate => UDP-N-acetylmuramate. N-Acetylmuramic acid alpha-1-phosphate + UTP <=> UDP-N-acetylmuramate + Diphosphate (R11025, EC 2.7.7.99). Catalysed by N-acetyl-alpha-D-muramate 1-phosphate uridylyltransferase: BVL33_10570.

[Reaction sequence 3 (genes listed for only part of it)]
(1) D-Ribulose 5-phosphate => D-Arabinose 5-phosphate. D-Arabinose 5-phosphate <=> D-Ribulose 5-phosphate (R01530, EC 5.3.1.13). Catalysed by arabinose-5-phosphate isomerase: BVL33_07290.
(2) D-Arabinose 5-phosphate => 3-Deoxy-D-manno-octulosonate 8-phosphate. Reaction R03254.
(3) 3-Deoxy-D-manno-octulosonate 8-phosphate => 3-Deoxy-D-manno-octulosonate. 3-Deoxy-D-manno-octulosonate 8-phosphate + H2O <=> 3-Deoxy-D-manno-octulosonate + Orthophosphate (R03350, EC 3.1.3.45). Catalysed by 3-deoxy-D-manno-octulosonate 8-phosphate phosphatase (KDO 8-P phosphatase): BVL33_07295.
(4) 3-Deoxy-D-manno-octulosonate => CMP-3-deoxy-D-manno-octulosonate. CTP + 3-Deoxy-D-manno-octulosonate <=> Diphosphate + CMP-3-deoxy-D-manno-octulosonate (R03351, EC 2.7.7.38). Catalysed by 3-deoxy-manno-octulosonate cytidylyltransferase (CMP-KDO synthetase): BVL33_10530.

[Reaction sequence 4]
(1) UDP-N-acetyl-alpha-D-glucosamine <=> UDP-N-acetyl-D-mannosamine (R00420, EC 5.1.3.14). Catalysed by UDP-N-acetylglucosamine 2-epimerase (non-hydrolysing): BVL33_00915, BVL33_01020.
(2) UDP-N-acetyl-D-mannosamine => UDP-N-acetyl-D-mannosaminouronate. UDP-N-acetyl-D-mannosamine + 2 NAD+ + H2O <=> UDP-N-acetyl-D-mannosaminouronate + 2 NADH + 2 H+ (R03317, EC 1.1.1.336). Catalysed by UDP-N-acetyl-D-mannosaminuronic acid dehydrogenase: BVL33_01015.

[Reaction sequence 5 (genes listed for only part of it)]
(1) alpha-D-Glucose => alpha-D-Glucose 6-phosphate. Reaction R01786 or R02189.
(2) alpha-D-Glucose 6-phosphate => D-Glucose 1-phosphate. D-Glucose 1-phosphate <=> alpha-D-Glucose 6-phosphate (R00959, EC 5.4.2.2). Catalysed by phosphomannomutase / phosphoglucomutase: BVL33_06265.
(3) D-Glucose 1-phosphate => UDP-glucose. UTP + D-Glucose 1-phosphate <=> Diphosphate + UDP-glucose (R00289, EC 2.7.7.9). Catalysed by UTP--glucose-1-phosphate uridylyltransferase: BVL33_00885.

[Reaction sequence 6 (genes listed for only part of it)]
(1) D-Mannose => D-Mannose 6-phosphate. Reaction R01326.
(2) D-Mannose 6-phosphate <=> D-Mannose 1-phosphate (R01818, EC 5.4.2.8). Catalysed by phosphomannomutase: BVL33_00870; phosphomannomutase / phosphoglucomutase: BVL33_06265.
(3) D-Mannose 1-phosphate => GDP-mannose. GTP + D-Mannose 1-phosphate <=> Diphosphate + GDP-mannose (R00885, EC 2.7.7.13). Catalysed by mannose-1-phosphate guanylyltransferase: BVL33_14675.

[Further reactions]
dTDP-glucose => dTDP-4-oxo-6-deoxy-D-glucose. dTDP-glucose <=> dTDP-4-oxo-6-deoxy-D-glucose + H2O (R06513, EC 4.2.1.46). Catalysed by dTDP-glucose 4,6-dehydratase: BVL33_00940.
UDP-glucose => UDP-glucuronate. UDP-glucose + H2O + 2 NAD+ <=> UDP-glucuronate + 2 NADH + 2 H+ (R00286, EC 1.1.1.22). Catalysed by UDPglucose 6-dehydrogenase: BVL33_00880, BVL33_14700.
UDP-glucose <=> UDP-alpha-D-galactose (R00291, EC 5.1.3.2). Catalysed by UDP-glucose 4-epimerase: BVL33_09215.
alpha-D-Glucose 6-phosphate <=> D-Fructose 6-phosphate (R13199, EC 5.3.1.9). Catalysed by glucose-6-phosphate isomerase: BVL33_00875.
N-Acetyl-D-glucosamine => N-Acetyl-alpha-D-glucosamine 1-phosphate. N-Acetyl-D-glucosamine + ATP <=> N-Acetyl-alpha-D-glucosamine 1-phosphate + ADP (R08968, EC 2.7.1.162, 2.7.1.-). Catalysed by N-acetylmuramate 1-kinase: BVL33_10575.

This pathway is Biosynthesis of nucleotide sugars - Acinetobacter junii.
KEGG pathway ajn01250
Class: Pathway map

[Modules complete in this genome]
CMP-KDO biosynthesis, ribulose-5P => CMP-KDO (M00063)
dTDP-L-Rha biosynthesis, Glc-1P => dTDP-L-Rha (M00793)
UDP-GlcNAc biosynthesis, prokaryotes, Fru-6P => UDP-GlcNAc (M00909)
UDP-MurNAc biosynthesis, Fru-6P => UDP-MurNAc (M00995)
UDP-ManNAcA biosynthesis, UDP-GlcNAc => UDP-ManNAcA (M01014)
UDP-MurNAc biosynthesis, anhMurNAc => UDP-MurNAc (M00996)
